One subsystem of AGORA2 Streptococcus agalactiae FSL F2 338, a genome-scale metabolic model of Streptococcus agalactiae FSL F2 338, version 2.01: 32 reactions and 43 genes.

1. 6-phospho-beta-glucosidase, EC 3.2.1.86
   H2O + Salicin 6-phosphate -> 2-(Hydroxymethyl)phenol + D-Glucose 6-phosphate  (cytosol)
   Genes: WP_000215677.1 or SAG0045_RS0102035

2. alpha-D-Glucose 6-phosphate ketol-isomerase, EC 5.3.1.9
   D-Glucose 6-phosphate <-> beta-D-glucose 6-phosphate  (cytosol)
   Genes: SAG0045_RS0107885 or QOR44_RS02235 [WP_000148892.1]

3. beta-D-Glucose 6-phosphate ketol-isomerase, EC 5.3.1.9
   beta-D-glucose 6-phosphate <-> D-Fructose 6-phosphate  (cytosol)
   Genes: QOR44_RS02235 [WP_000148892.1] or SAG0045_RS0107885

4. Phosphofructokinase, EC 2.7.1.11
   ATP + D-Fructose 6-phosphate -> ADP + D-Fructose 1,6-bisphosphate + H+  (cytosol)
   Genes: 1154803.3.583_22.peg

5. Fructose-Bisphosphate Aldolase, EC 4.1.2.13
   D-Fructose 1,6-bisphosphate <-> Dihydroxyacetone phosphate + Glyceraldehyde 3-phosphate  (cytosol)
   Genes: 1154803.3.330_5.peg

6. Triose-Phosphate Isomerase, EC 5.3.1.1
   Dihydroxyacetone phosphate <-> Glyceraldehyde 3-phosphate  (cytosol)
   Genes: 1154803.3.407_45.peg

7. glyceraldehyde-3-phosphate dehydrogenase (NADP+) irreversible
   Glyceraldehyde 3-phosphate + H2O + NADP+ -> 3-Phospho-D-glycerate + 2 H+ + NADPH  (cytosol)
   Genes: SAG0045_RS0101880

8. Phosphoglycerate Kinase, EC 2.7.2.3
   3-Phospho-D-glycerate + ATP <-> 3-Phospho-D-glyceroyl phosphate + ADP  (cytosol)
   Genes: 1154803.3.1071_30.peg

9. Glyceraldehyde-3-Phosphate Dehydrogenase, EC 1.2.1.12, 1.2.1.59
   Glyceraldehyde 3-phosphate + NAD+ + phosphate <-> 3-Phospho-D-glyceroyl phosphate + H+ + NADH  (cytosol)

10. D-Glyceraldehyde-3-phosphate:NADP+ oxidoreductase(phosphorylating), EC 1.2.1.13, 1.2.1.59
   Glyceraldehyde 3-phosphate + NADP+ + phosphate <-> 3-Phospho-D-glyceroyl phosphate + H+ + NADPH  (cytosol)
   Genes: 1154803.3.348_12.peg

11. Phosphoglycerate Mutase, EC 5.4.2.1, 5.4.2.11, 5.4.2.12
   D-Glycerate 2-phosphate <-> 3-Phospho-D-glycerate  (cytosol)
   Genes: 1154803.3.406_33.peg

12. Fructose-Bisphosphatase, EC 3.1.3.11
   D-Fructose 1,6-bisphosphate + H2O -> D-Fructose 6-phosphate + phosphate  (cytosol)
   Genes: 1154803.3.1746_9.peg

13. Glucose-6-Phosphate Isomerase, EC 5.3.1.9
   D-Glucose 6-phosphate <-> D-Fructose 6-phosphate  (cytosol)
   Genes: 1154803.3.1522_27.peg

14. Phosphoglucomutase, EC 5.4.2.2, 5.4.2.5, 5.4.2.8
   D-Glucose 1-phosphate <-> D-Glucose 6-phosphate  (cytosol)
   Genes: WP_000222544.1 or WP_001106848.1 or SAG0045_RS0100005

15. Salicin 6 phosphate glucohydrolase, EC 3.2.1.86
   H2O + Salicin 6-phosphate -> 2-(Hydroxymethyl)phenol + beta-D-glucose 6-phosphate  (cytosol)
   Genes: (WP_000215677.1 or SAG0045_RS0102035) or (SAG0045_RS0102035 or WP_000215677.1)

16. Arbutin 6-phosphate glucohydrolase, EC 3.2.1.86
   Arbutin 6-phosphate + H2O -> D-Glucose 6-phosphate + Hydroquinone  (cytosol)
   Genes: SAG0045_RS0102035 or WP_000215677.1

17. Arbutin 6-phosphate glucohydrolase, EC 3.2.1.86
   Arbutin 6-phosphate + H2O -> beta-D-glucose 6-phosphate + Hydroquinone  (cytosol)
   Genes: (WP_000215677.1 or SAG0045_RS0102035) or (SAG0045_RS0102035 or WP_000215677.1)

18. Acetyl Coenzyme A Synthetase, EC 6.2.1.1
   Acetate + ATP + CoA -> Acetyl-CoA + AMP + Diphosphate  (cytosol)

19. pyruvate dehydrogenase (dihydrolipoamide) reversible, EC 2.3.1.12
   S-Acetyldihydrolipoamide + CoA <-> Acetyl-CoA + dihydrolipoamide  (cytosol)
   Genes: SAG0045_RS0107080

20. pyruvate dehydrogenase (dihydrolipoamide dehydrogenase), EC 1.8.1.4
   dihydrolipoamide + NAD+ -> H+ + lipoamide + NADH  (cytosol)
   Genes: SAG0045_RS0107085 or SAG0045_RS0101855

21. alcohol dehydrogenase (ethanol), EC 1.1.1.1, 1.1.1.71
   Ethanol + NAD+ <-> Acetaldehyde + H+ + NADH  (cytosol)
   Genes: (SAG0045_RS0106045 or QOR44_RS07990 [WP_001200719.1] or SAG0045_RS0106040) or (QOR44_RS07990 [WP_001200719.1] or SAG0045_RS0106045 or SAG0045_RS0106040)

22. 6-phospho-beta-glucosidase, EC 3.2.1.86
   6-Phospho-beta-D-glucosyl-(1,4)-D-glucose + H2O -> D-Glucose 6-phosphate + D-glucose  (cytosol)
   Genes: (SAG0045_RS0102035 or WP_000215677.1) or (WP_000215677.1 or SAG0045_RS0102035)

23. aldose 1-epimerase (glucose), reversible, EC 5.1.3.3
   beta D-glucose <-> D-glucose  (cytosol)
   Genes: SAG0045_RS0109390 or QOR44_RS02455 [WP_000119699.1]

24. Hexokinase (D-Glucose:ATP), EC 2.7.1.1, 2.7.1.2
   ATP + D-glucose -> ADP + D-Glucose 6-phosphate + H+  (cytosol)
   Genes: QOR44_RS02610 [WP_000038547.1] or SAG0045_RS0109235

25. Enolase, EC 4.2.1.11
   D-Glycerate 2-phosphate <-> H2O + Phosphoenolpyruvate  (cytosol)
   Genes: 1154803.3.609_3.peg

26. Pyruvate Kinase, EC 2.7.1.40
   ADP + H+ + Phosphoenolpyruvate -> ATP + Pyruvate  (cytosol)
   Genes: 1154803.3.582_36.peg

27. L-Lactate Dehydrogenase, EC 1.1.1.27
   L-lactate + NAD+ <-> H+ + NADH + Pyruvate  (cytosol)
   Genes: (SAG0045_RS0101780 or QOR44_RS04470 [WP_000127487.1] or SAG0045_RS0102975 or WP_000197054.1) or (WP_000197054.1 or SAG0045_RS0102975 or SAG0045_RS0101780 or QOR44_RS04470 [WP_000127487.1])

28. Pyruvate,phosphate dikinase., EC 2.7.9.1
   ATP + phosphate + Pyruvate -> AMP + H+ + Phosphoenolpyruvate + Diphosphate  (cytosol)
   Genes: WP_000448257.1 or SAG0045_RS0100780

29. fructose-1-phosphate kinase, EC 2.7.1.56
   ATP + D-Fructose 1-phosphate -> ADP + D-Fructose 1,6-bisphosphate + H+  (cytosol)
   Genes: (SAG0045_RS0104415 or WP_000604242.1) and (WP_000640754.1 or SAG0045_RS0105420)

30. glucose-1-phosphate adenylyltransferase, EC 2.7.7.27
   ATP + D-Glucose 1-phosphate + H+ -> ADP alpha-D-glucoside(2-) + Diphosphate  (cytosol)
   Genes: (SAG0045_RS0106950 or QOR44_RS04090 [WP_000787289.1]) and SAG0045_RS0106955

31. ATPD-glucose 6-phosphotransferase, EC 2.7.1.1
   ATP + beta D-glucose -> ADP + beta-D-glucose 6-phosphate + H+  (cytosol)
   Genes: SAG0045_RS0109235 or QOR44_RS02610 [WP_000038547.1]

32. Phosphofructokinase, EC 2.7.1.11
   ATP + D-Tagatose 6-phosphate -> ADP + H+ + D-Tagatose 1,6-biphosphate  (cytosol)
   Genes: ((WP_000640754.1 or SAG0045_RS0105420) and (SAG0045_RS0104415 or WP_000604242.1)) or SAG0045_RS0103060 or SAG0045_RS0107560

Subsystem: Glycolysis/gluconeogenesis